methylglyoxal degradation III in an organism or community that the file does not name
Subsystem of GCA_000165735.1 (dienerlab/2026_strain_course), a genome-scale metabolic model of an organism or community that the file does not name. It holds 27 reactions and 2 genes.

reaction | equation | compartment | EC | gene rule | PMID
Glycerol:NAD+ oxidoreductase | NAD + Glycerol ⇌ H+ + NADH + D-Glyceraldehyde | cytosol | 1.1.1.21 | GL538209_1_27 | -
Glycerol:NADP+ oxidoreductase | NADP + Glycerol ⇌ H+ + NADPH + D-Glyceraldehyde | cytosol | 1.1.1.21 | GL538197_1_3 or GL538209_1_27 | -
Xylitol:NADP+ oxidoreductase | NADP + Xylitol ⇌ H+ + NADPH + Xylose | cytosol | 1.1.1.21 | GL538197_1_3 or GL538209_1_27 | -
L-Arabitol:NAD+ 1-oxidoreductase | NAD + L-Lyxitol ⇌ H+ + NADH + L-Arabinose | cytosol | 1.1.1.21 | GL538197_1_3 or GL538209_1_27 | -
L-Arabitol:NADP+ 1-oxidoreductase | NADP + L-Lyxitol ⇌ H+ + NADPH + L-Arabinose | cytosol | 1.1.1.21 | GL538197_1_3 or GL538209_1_27 | -
D-Glucitol:NADP+ 1-oxidoreductase | NADP + Sorbitol ⇌ H+ + NADPH + D-Glucose | cytosol | 1.1.1.21 | GL538197_1_3 or GL538209_1_27 | -
Propane-1,2-diol:NAD+ 1-oxidoreductase | NADP + 1,2-Propanediol ⇌ H+ + NADPH + Lactaldehyde | cytosol | 1.1.1.21 | GL538197_1_3 or GL538209_1_27 | -
Lactaldehyde:NAD+ 1-oxidoreductase | NAD + Lactaldehyde ⇌ H+ + NADH + 2-Oxopropanal | cytosol | 1.1.1.21 | GL538197_1_3 or GL538209_1_27 | -
(R)-Lactaldehyde:NAD+ oxidoreductase | NAD + D-Lactaldehyde ⇌ H+ + NADH + 2-Oxopropanal | cytosol | 1.1.1.21 | GL538197_1_3 or GL538209_1_27 | -
aldose reductase (methylglyoxal) | H+ + 2-Oxopropanal + NADPH ⇌ NADP + Acetol | cytosol | 1.1.1.21 | GL538197_1_3 or GL538209_1_27 | -
Lactaldehyde:NAD+ 1-oxidoreductase | NAD + L-Lactaldehyde ⇌ H+ + NADH + 2-Oxopropanal | cytosol | 1.1.1.21 | GL538197_1_3 or GL538209_1_27 | -
Alditol:NAD+ 1-oxidoreductase | NAD + Alditol ⇌ H+ + NADH + Aldose | cytosol | 1.1.1.21 | GL538197_1_3 or GL538209_1_27 | -
Alditol:NADP+ 1-oxidoreductase | NADP + Alditol ⇌ H+ + NADPH + Aldose | cytosol | 1.1.1.21 | GL538197_1_3 or GL538209_1_27 | -
galactitol:NAD+ 1-oxidoreductase | H+ + NADH + Galactose ⇌ NAD + Dulcose | cytosol | 1.1.1.21 | GL538197_1_3 or GL538209_1_27 | -
galactitol:NADP+ 1-oxidoreductase | H+ + NADPH + Galactose ⇌ NADP + Dulcose | cytosol | 1.1.1.21 | GL538197_1_3 or GL538209_1_27 | -
galactitol:NAD+ 1-oxidoreductase | H+ + NADH + beta D-Galactose ⇌ NAD + Dulcose | cytosol | 1.1.1.21 | GL538197_1_3 or GL538209_1_27 | -
galactitol:NAD+ 1-oxidoreductase | H+ + NADH + alpha-D-Galactose ⇌ NAD + Dulcose | cytosol | 1.1.1.21 | GL538197_1_3 or GL538209_1_27 | -
galactitol:NADP+ 1-oxidoreductase | H+ + NADPH + beta D-Galactose ⇌ NADP + Dulcose | cytosol | 1.1.1.21 | GL538197_1_3 or GL538209_1_27 | -
galactitol:NADP+ 1-oxidoreductase | H+ + NADPH + alpha-D-Galactose ⇌ NADP + Dulcose | cytosol | 1.1.1.21 | GL538197_1_3 or GL538209_1_27 | -
xylitol:NADP+ oxidoreductase | NADP + Xylitol ⇌ H+ + NADPH + alpha-D-Xylose | cytosol | 1.1.1.21 | GL538197_1_3 or GL538209_1_27 | -
xylitol:NADP+ oxidoreductase | NADP + Xylitol ⇌ H+ + NADPH + beta-D-Xylose | cytosol | 1.1.1.21 | GL538197_1_3 or GL538209_1_27 | -
L-Arabitol:NAD+ 1-oxidoreductase | NAD + L-Lyxitol ⇌ H+ + NADH + beta-L-Arabinose | cytosol | 1.1.1.21 | GL538197_1_3 or GL538209_1_27 | -
L-Arabitol:NADP+ 1-oxidoreductase | NADP + L-Lyxitol ⇌ H+ + NADPH + beta-L-Arabinose | cytosol | 1.1.1.21 | GL538197_1_3 or GL538209_1_27 | -
L-Arabitol:NAD+ 1-oxidoreductase | NAD + L-Lyxitol ⇌ H+ + NADH + alpha-L-Arabinose | cytosol | 1.1.1.21 | GL538197_1_3 or GL538209_1_27 | -
L-Arabitol:NADP+ 1-oxidoreductase | NADP + L-Lyxitol ⇌ H+ + NADPH + alpha-L-Arabinose | cytosol | 1.1.1.21 | GL538197_1_3 or GL538209_1_27 | -
Propane-1,2-diol:NAD+ 1-oxidoreductase | NADP + (2S)-propane-1,2-diol ⇌ H+ + NADPH + L-Lactaldehyde | cytosol | 1.1.1.21 | GL538197_1_3 or GL538209_1_27 | -
Propane-1,2-diol:NAD+ 1-oxidoreductase | NADP + (R)-1,2-Propanediol ⇌ H+ + NADPH + D-Lactaldehyde | cytosol | 1.1.1.21 | GL538197_1_3 or GL538209_1_27 | -

Genes: GL538209_1_27, GL538197_1_3